Miscellaneous in Streptococcus mutans DSM 20523
Subsystem of AGORA2 Streptococcus mutans DSM 20523, a genome-scale metabolic model of Streptococcus mutans DSM 20523, version 2.01. It holds 7 reactions and 10 genes.

- Amide + Water ⇌ R total + Ammonium in the cytosol. Amide hydrolase, encoded by I6L88_RS07435 [WP_002265015.1].
- L-arginine + Glyceraldehyde 3-phosphate ⇌ proton + L-N2-(2-Carboxyethyl)arginine + hydrogenphosphate in the cytosol. D-Glyceraldehyde 3-phosphate phosphatase, encoded by murA [WP_002279960.1] or B093_RS0103720 or B093_RS0103935 or murA [WP_002262937.1].
- Carbon dioxide + Water ⇌ proton + Bicarbonate in the cytosol. Carboxylic Acid Dissociation (EC 4.2.1.1), encoded by B093_RS0104060 or I6L88_RS07395 [WP_002280285.1] or I6L88_RS01765 [WP_002268260.1] or B093_RS0102540.
- 2-Hydroxymethylnaphthalene + Nicotinamide adenine dinucleotide ⇌ 2-Naphthaldehyde + proton + Nicotinamide adenine dinucleotide - reduced in the cytosol. alcohol:NAD+ oxidoreductase, encoded by B093_RS0107775 or B093_RS0106490.
- 1-Hydroxymethylnaphthalene + Nicotinamide adenine dinucleotide ⇌ 1-Naphthaldehyde + proton + Nicotinamide adenine dinucleotide - reduced in the cytosol. alcohol:NAD+ oxidoreductase, encoded by B093_RS0107775 or B093_RS0106490.
- Primary alcohol + Nicotinamide adenine dinucleotide ⇌ Aldehyde + proton + Nicotinamide adenine dinucleotide - reduced in the cytosol. primary_alcohol:NAD+ oxidoreductase, encoded by B093_RS0106490 or B093_RS0107775.
- Secondary alcohol + Nicotinamide adenine dinucleotide ⇌ proton + Ketone + Nicotinamide adenine dinucleotide - reduced in the cytosol. Secondary_alcohol:NAD+ oxidoreductase, encoded by B093_RS0107775 or B093_RS0106490.